One subsystem of gimme_rna_output (diCenzo-GC/Tn-Core), a genome-scale metabolic model of an organism or community that the file does not name: 5 reactions and 10 genes.
The model file names no subsystems; reactions are grouped by the subsystem or pathway that their identifiers have in BiGG, VMH, KEGG or MetaCyc, so a group may be only a fragment of its pathway.

reaction | equation | compartment | EC | gene rule | PMID
D-Fructose-1,6-bisphosphate D-glyceraldehyde-3-phosphate-lyase | D-fructose-1,6-bisphosphate ⇌ Glycerone-phosphate + Glyceraldehyde3-phosphate | cytosol | 4.1.2.13 | (smb21192 or smb20199) or smc03983 | -
D-Fructose-1,6-bisphosphate 1-phosphohydrolase | H2O + D-fructose-1,6-bisphosphate → H+ + Phosphate + D-fructose-6-phosphate | cytosol | 3.1.3.11 | smb20202 | - Closed in the default model.
S-(hydroxymethyl)glutathione synthase | Formaldehyde + GSH → S-(Hydroxymethyl)glutathione | cytosol | 4.4.1.22 | smb20186 | - Closed in the default model.
S-(hydroxymethyl)glutathione dehydrogenase | NAD + S-(Hydroxymethyl)glutathione → H+ + NADH + S-Formylglutathione | cytosol | 1.-.-.-, 1.1.1.284 | smb20170 or smc01270 or sma2113 | - Closed in the default model.
S-Formylglutathione hydrolase | H2O + S-Formylglutathione → H+ + Formate + GSH | cytosol | 3.1.2.12 | smb20171 or smc01273 | - Closed in the default model.

Subsystem: Methane metabolism